AGORA2 Escherichia coli KTE19: Pyruvate metabolism
Organism: Escherichia coli KTE19
32 reactions and 73 genes.

reaction | equation | compartment | EC | gene rule | PMID
2HAGH: S-(2-Hydroxyacyl)glutathione hydrolase | H2O + S-(2-Hydroxyacyl)glutathione ⇌ 2-Hydroxy carboxylate + Reduced glutathione | cytosol | - | WP_001305312.1 | -
LGTHL: Lactoylglutathione Lyase | Reduced glutathione + methylglyoxal → (R)-S-lactoylglutathionate(1-) | cytosol | 4.4.1.5 | WP_001237802.1 or WE5_RS17295 | -
GLYOX: Hydroxyacylglutathione Hydrolase | H2O + (R)-S-lactoylglutathionate(1-) → Reduced glutathione + H+ + D-lactate | cytosol | 3.1.2.6 | (WP_001052743.1 or WE5_RS02355) or WP_001305312.1 | -
D_LACD: D-Lactate dehydrogenase irreversible | 2 Ferricytochrome c + D-lactate → 2 Ferrocytochrome C + 2 H+ + Pyruvate | cytosol | 1.1.2.4, 1.1.2.5 | WP_000097369.1 or WE5_RS17800 or WE5_RS14715 | -
LDH_D: D-Lactate Dehydrogenase | D-lactate + NAD+ ⇌ H+ + NADH + Pyruvate | cytosol | 1.1.1.28 | (WP_000097369.1 or WE5_RS17800 or WE5_RS14715) or (WE5_RS17800 or WE5_RS14715 or WP_000097369.1) | -
PFL: pyruvate formate lyase | CoA + Pyruvate → Acetyl-CoA + Formate | cytosol | 2.3.1.54 | (WE5_RS09840 or WE5_RS05630 or WE5_RS22405) or (WE5_RS22400 or WE5_RS21995 or WE5_RS05625) | -
ACALD: acetaldehyde dehydrogenase (acetylating) | Acetaldehyde + CoA + NAD+ ⇌ Acetyl-CoA + H+ + NADH | cytosol | 1.2.1.10 | WE5_RS13265 or WE5_RS19925 | -
ACCOACL: Acetyl-CoA:carbon-dioxide ligase (ADP-forming) | Acetyl-CoA + Carboxybiotin-carboxyl-carrier protein → Holocarboxylase (biotin covalent bound to Lys residue of apoC) + Malonyl-CoA | cytosol | 6.4.1.2 | WE5_RS13835 and WE5_RS02470 | -
POR4: Pyruvate-flavodoxin oxidoreductase (EC 1.2.7.-) | Acetyl-CoA + CO2 + Reduced ferredoxin ⇌ CoA + Oxidized ferredoxin + H+ + Pyruvate | cytosol | 1.2.7.1 | WE5_RS17785 | -
POX: pyruvate oxidase | H2O + Pyruvate + Ubiquinone-8 → Acetate + CO2 + Ubiquinol-8 | cytosol | 1.2.2.2 | WE5_RS22165 | -
ACKr: acetate kinase | Acetate + ATP ⇌ Acetyl phosphate + ADP | cytosol | 2.7.2.1 | (WE5_RS09835 or WE5_RS13930 or WP_000095707.1) or WE5_RS09835 | -
ACYP_2: acylphosphatase (2) | Acetyl phosphate + H2O → Acetate + H+ + phosphate | cytosol | 3.6.1.7 | WE5_RS21705 | -
PPIACPT: Pyrophosphate:acetate phosphotransferase | Acetate + Diphosphate → Acetyl phosphate + phosphate | cytosol | - | WE5_RS04000 or WP_016233886.1 or WE5_RS01555 or WP_000855367.1 or WE5_RS00695 or WP_000240546.1 or WP_000428627.1 or WP_000037984.1 or WE5_RS06280 | -
PTAr: phosphotransacetylase | Acetyl-CoA + phosphate ⇌ Acetyl phosphate + CoA | cytosol | 2.3.1.8 | WP_000086709.1 or WE5_RS13925 | -
PYROX: pyruvate oxidase | H+ + O2 + phosphate + Pyruvate → Acetyl phosphate + CO2 + Hydrogen peroxide | cytosol | 1.2.3.3 | WP_000815367.1 | -
FHL: Formate-hydrogen lyase | Formate + H+ → CO2 + Hydrogen | cytosol | 1.2.1.2, 1.12.1.2 | - | -
LDH_D2: D-lactate dehydrogenase | D-lactate + Ubiquinone-8 → Pyruvate + Ubiquinol-8 | cytosol | 1.1.2.4 | WP_000097369.1 or WE5_RS17800 or WE5_RS14715 | -
3SCITMCOAHL: L-Citramalyl-CoA hydro-lyase | (3S)-citramalyl-CoA(5-) ⇌ H2O + itaconyl-CoA(5-) | cytosol | - | WE5_RS06985 | -
AACGLYDH: aldehyde dehydrogenase (aminoacetaldehyde, nad[c]) | Aminoacetaldehyde + H2O + NAD+ ⇌ Glycine + 2 H+ + NADH | cytosol | 1.2.1.3 | WP_000153502.1 or WP_000115979.1 or WP_001075694.1 or WP_016233638.1 | -
ACTNR: (R)-Acetoin racemase | (R)-Acetoin ⇌ (S)-Acetoin | cytosol | - | WP_000816280.1 or WE5_RS08580 | -
AKGS: 2-Oxogluterate synthase | CO2 + NADH + Succinyl-CoA → 2-Oxoglutarate + CoA + NAD+ | cytosol | 1.2.4.2, 1.8.1.4, 2.3.1.61 | (WP_001765307.1 or WE5_RS22895 or WE5_RS05075) or WE5_RS05065 or (WE5_RS22890 or WE5_RS05070) | -
ALCD19: alcohol dehydrogenase (glycerol) | D-Glyceraldehyde + H+ + NADH ⇌ Glycerol + NAD+ | cytosol | 1.1.1.1 | WP_001764339.1 or WE5_RS01545 or WE5_RS00110 or WP_001058802.1 or WE5_RS18110 or WE5_RS07505 or WE5_RS19925 | -
DHAPT: Dihydroxyacetone phosphotransferase | glycerone + Phosphoenolpyruvate → Dihydroxyacetone phosphate + Pyruvate | cytosol | 2.7.1.121 | (WE5_RS20120 or WE5_RS03800) or (WE5_RS20120 or WE5_RS03800) or (WE5_RS20120 or WE5_RS03800) or (WE5_RS20115 or WE5_RS03795) or (WE5_RS03800 or WE5_RS20120) or (WE5_RS20110 or WE5_RS03790) | -
MGSA: Methylglyoxal Synthase | Dihydroxyacetone phosphate → methylglyoxal + phosphate | cytosol | 4.2.3.3 | WE5_RS21730 or WP_001295939.1 | -
LCADi: Lactaldehyde Dehydrogenase | H2O + (S)-lactaldehyde + NAD+ → 2 H+ + L-lactate + NADH | cytosol | 1.2.1.22 | WE5_RS07515 or WE5_RS17845 | -
LACL: S lactate acetaldehyde lyase formate forming | L-lactate → Acetaldehyde + Formate | cytosol | - | WE5_RS03460 | -
L_LACD: L-Lactate dehydrogenase, irreversible | 2 Ferricytochrome c + L-lactate → 2 Ferrocytochrome C + 2 H+ + Pyruvate | cytosol | - | WE5_RS07425 | -
L_LACD2: L-Lactate dehydrogenase (ubiquinone) | L-lactate + Ubiquinone-8 → Pyruvate + Ubiquinol-8 | cytosol | 1.1.2.3 | WE5_RS07425 | -
L_LACD3: L-Lactate dehydrogenase (menaquinone) | L-lactate + Menaquinone 8 → Menaquinol 8 + Pyruvate | cytosol | 1.1.2.3 | WE5_RS07425 | -
LCAR2: Lactaldehyde reductase (glycolaldehyde) | glycolaldehyde + H+ + NADH ⇌ 1,2-Ethanediol + NAD+ | cytosol | - | WP_001350150.1 or WE5_RS11515 | -
ME2: Malic Enzyme (NADP) | L-malate + NADP+ → CO2 + NADPH + Pyruvate | cytosol | 1.1.1.40 | WP_000342651.1 or WE5_RS13225 | -
PPC: phosphoenolpyruvate carboxylase | CO2 + H2O + Phosphoenolpyruvate → H+ + Oxaloacetate + phosphate | cytosol | 4.1.1.31 | WE5_RS05605 or WP_001005579.1 | -

Genes: WP_001305312.1, WE5_RS06985, WP_000153502.1, WP_000115979.1, WP_001075694.1, WP_016233638.1, WE5_RS13265, WE5_RS19925, WE5_RS13835, WE5_RS02470, WE5_RS09835, WE5_RS13930, WP_000095707.1, WP_000816280.1, WE5_RS08580, WE5_RS21705, WP_001765307.1, WE5_RS22895, WE5_RS05075, WE5_RS05065, WE5_RS22890, WE5_RS05070, WP_001764339.1, WE5_RS01545, WE5_RS00110, WP_001058802.1, WE5_RS18110, WE5_RS07505, WE5_RS20120, WE5_RS03800, WE5_RS20115, WE5_RS03795, WE5_RS20110, WE5_RS03790, WP_000097369.1, WE5_RS17800, WE5_RS14715, WP_001052743.1, WE5_RS02355, WE5_RS03460, WE5_RS07515, WE5_RS17845, WP_001350150.1, WE5_RS11515, WP_001237802.1, WE5_RS17295, WE5_RS07425, WP_000342651.1, WE5_RS13225, WE5_RS21730, WP_001295939.1, WE5_RS09840, WE5_RS05630, WE5_RS22405, WE5_RS22400, WE5_RS21995, WE5_RS05625, WE5_RS17785, WE5_RS22165, WE5_RS05605, WP_001005579.1, WE5_RS04000, WP_016233886.1, WE5_RS01555, WP_000855367.1, WE5_RS00695, WP_000240546.1, WP_000428627.1, WP_000037984.1, WE5_RS06280, WP_000086709.1, WE5_RS13925, WP_000815367.1